One subsystem of 382_genome (pavan-kumar-s/community_modelling), a genome-scale metabolic model of an organism or community that the file does not name: 29 reactions and 7 genes.

1. Succinyl-CoA:acetyl-CoA C-acyltransferase, EC 2.3.1.16
   CoA + 3-Oxoadipyl-CoA -> Acetyl-CoA + Succinyl-CoA  (cytosol)
   Genes: NODE_1_1004369_1003062 or NODE_1_2610242_2609082 or NODE_1_875269_876444 or NODE_1_1499623_1498448
   KEGG R00829; MetaNetX MNXR94967

2. acetyl-CoA:propanoyl-CoA 2-C-acetyltransferase, EC 2.3.1.16
   Acetyl-CoA + Propionyl-CoA <-> CoA + 2-Methylacetoacetyl-CoA  (cytosol)
   Genes: NODE_1_1004369_1003062 or NODE_1_2610242_2609082 or NODE_1_875269_876444 or NODE_1_1499623_1498448
   KEGG R00927; MetaNetX MNXR95195

3. butanoyl-CoA:acetyl-CoA C-butanoyltransferase, EC 2.3.1.16, 2.3.1.9
   Acetyl-CoA + Butyryl-CoA <-> CoA + 3-Oxohexanoyl-CoA  (cytosol)
   Genes: NODE_1_2610242_2609082 or NODE_1_1004369_1003062 or NODE_1_875269_876444 or NODE_1_1499623_1498448
   KEGG R01177; MetaNetX MNXR95196

4. (3R)-3-Hydroxyacyl-CoA:NADP+ oxidoreductase, EC 1.1.1.36
   H+ + NADPH + 3-Oxohexanoyl-CoA <-> NADP + (R)-Hydroxyhexanoyl-CoA  (cytosol)
   Genes: NODE_1_2612441_2610255 or NODE_1_1003059_1000918

5. Octanoyl-CoA:acetyl-CoA C-acyltransferase, EC 2.3.1.16
   Acetyl-CoA + Octanoyl-CoA <-> CoA + 3-Oxodecanoyl-CoA  (cytosol)
   Genes: NODE_1_1004369_1003062 or NODE_1_2610242_2609082 or NODE_1_875269_876444 or NODE_1_1499623_1498448
   KEGG R03778; MetaNetX MNXR95198

6. (3R)-3-Hydroxyacyl-CoA:NADP+ oxidoreductase, EC 1.1.1.36
   H+ + NADPH + 3-Oxodecanoyl-CoA <-> NADP + (R)-Hydroxydecanoyl-CoA  (cytosol)
   Genes: NODE_1_2612441_2610255 or NODE_1_1003059_1000918

7. myristoyl-CoA:acetylCoA C-myristoyltransferase, EC 2.3.1.16
   Acetyl-CoA + Myristoyl-CoA <-> CoA + 3-Oxopalmitoyl-CoA  (cytosol)
   Genes: NODE_1_1004369_1003062 or NODE_1_2610242_2609082 or NODE_1_875269_876444 or NODE_1_1499623_1498448
   KEGG R03991; MetaNetX MNXR95203

8. Decanoyl-CoA:acetyl-CoA C-acyltransferase, EC 2.3.1.16
   Acetyl-CoA + Decanoyl-CoA <-> CoA + 3-Oxododecanoyl-CoA  (cytosol)
   Genes: NODE_1_1004369_1003062 or NODE_1_2610242_2609082 or NODE_1_875269_876444 or NODE_1_1499623_1498448
   KEGG R04742; MetaNetX MNXR95200

9. (R)-Hydroxyacyl-CoA:NADP oxidoreductase, EC 1.1.1.36
   H+ + NADPH + 3-Oxododecanoyl-CoA <-> NADP + (R)-3-Hydroxydodecanoyl-CoA  (cytosol)
   Genes: NODE_1_2612441_2610255 or NODE_1_1003059_1000918

10. Hexanoyl-CoA:acetyl-CoA C-acyltransferase, EC 2.3.1.16
   Acetyl-CoA + Hexanoyl-CoA <-> CoA + 3-Oxooctanoyl-CoA  (cytosol)
   Genes: NODE_1_1004369_1003062 or NODE_1_2610242_2609082 or NODE_1_875269_876444 or NODE_1_1499623_1498448
   KEGG R04747; MetaNetX MNXR109092

11. (3R)-3-Hydroxyacyl-CoA:NADP+ oxidoreductase, EC 1.1.1.36
   H+ + NADPH + 3-Oxooctanoyl-CoA <-> NADP + (R)-Hydroxyoctanoyl-CoA  (cytosol)
   Genes: NODE_1_2612441_2610255 or NODE_1_1003059_1000918

12. rxn03796, EC 2.3.1.16
   CoA + Benzoyl acetyl-CoA <-> H+ + Acetyl-CoA + Benzoyl-CoA  (cytosol)
   Genes: NODE_1_1004369_1003062 or NODE_1_2610242_2609082 or NODE_1_875269_876444 or NODE_1_1499623_1498448
   KEGG R05506; MetaNetX MNXR109642

13. Acyl-CoA:acetyl-CoA C-acyltransferase, EC 2.3.1.16
   Acetyl-CoA + Acyl-CoA <-> CoA + 3-Oxoacyl-CoA  (cytosol)
   Genes: NODE_1_1004369_1003062 or NODE_1_2610242_2609082 or NODE_1_875269_876444 or NODE_1_1499623_1498448
   KEGG R00391; MetaNetX MNXR100928

14. (3R)-3-Hydroxyacyl-CoA:NADP+ oxidoreductase, EC 1.1.1.36
   NADP + (R)-3-Hydroxyacyl-CoA <-> H+ + NADPH + 3-Oxoacyl-CoA  (cytosol)
   Genes: NODE_1_2612441_2610255 or NODE_1_1003059_1000918
   KEGG R01779; MetaNetX MNXR107165

15. Lauroyl-CoA:acetyl-CoA C-acyltransferase, EC 2.3.1.16
   Acetyl-CoA + Lauroyl-CoA <-> CoA + 3-Oxotetradecanoyl-CoA  (cytosol)
   Genes: NODE_1_1004369_1003062 or NODE_1_2610242_2609082 or NODE_1_875269_876444 or NODE_1_1499623_1498448
   KEGG R03858; MetaNetX MNXR95201

16. (3R)-3-Hydroxyacyl-CoA:NADP+ oxidoreductase, EC 1.1.1.36
   H+ + NADPH + 3-Oxotetradecanoyl-CoA <-> NADP + (R)-3-hydroxytetradecanoyl-coa  (cytosol)
   Genes: NODE_1_2612441_2610255 or NODE_1_1003059_1000918

17. rxn07681, EC 2.3.1.16
   Acetyl-CoA + OPC6-CoA <-> CoA + 3-Oxo-OPC8-CoA  (cytosol)
   Genes: NODE_1_1004369_1003062 or NODE_1_2610242_2609082 or NODE_1_875269_876444 or NODE_1_1499623_1498448
   KEGG R07891; MetaNetX MNXR111474

18. rxn07685, EC 2.3.1.16
   Acetyl-CoA + OPC4-CoA <-> CoA + 3-Oxo-OPC6-CoA  (cytosol)
   Genes: NODE_1_1004369_1003062 or NODE_1_2610242_2609082 or NODE_1_875269_876444 or NODE_1_1499623_1498448
   KEGG R07895; MetaNetX MNXR111478

19. rxn07689, EC 2.3.1.16
   Acetyl-CoA + (+)-7-Isojasmonic acid CoA <-> CoA + 3-Oxo-OPC4-CoA  (cytosol)
   Genes: NODE_1_1004369_1003062 or NODE_1_2610242_2609082 or NODE_1_875269_876444 or NODE_1_1499623_1498448
   KEGG R07899; MetaNetX MNXR111482

20. rxn07727, EC 2.3.1.16
   Acetyl-CoA + (4Z,7Z,10Z,13Z,16Z,19Z)-Docosahexaenoyl-CoA <-> CoA + (6Z,9Z,12Z,15Z,18Z,21Z)-3-Oxotetracosahexa-6,9,12,15,18,21-enoyl-CoA  (cytosol)
   Genes: NODE_1_1004369_1003062 or NODE_1_2610242_2609082 or NODE_1_875269_876444 or NODE_1_1499623_1498448
   KEGG R07937; MetaNetX MNXR111520

21. rxn07743, EC 2.3.1.16
   Acetyl-CoA + (4Z,7Z,10Z,13Z,16Z)-Docosapentaenoyl-CoA <-> CoA + (6Z,9Z,12Z,15Z,18Z)-3-Oxotetracosapenta-6,9,12,15,18-enoyl-CoA  (cytosol)
   Genes: NODE_1_1004369_1003062 or NODE_1_2610242_2609082 or NODE_1_875269_876444 or NODE_1_1499623_1498448
   KEGG R07953; MetaNetX MNXR111536

22. 7-methyl-3-oxo-6-octenoyl-CoA:acetyl-CoA C-acyltransferase, EC 2.3.1.16
   CoA + 7-Methyl-3-oxo-6-octenoyl-CoA <-> Acetyl-CoA + 5-Methylhex-4-enoyl-CoA  (cytosol)
   Genes: NODE_1_1004369_1003062 or NODE_1_2610242_2609082 or NODE_1_875269_876444 or NODE_1_1499623_1498448
   KEGG R08091; MetaNetX MNXR111670

23. 3-methylcrotonyl-CoA:acetyl-CoA C-acyltransferase, EC 2.3.1.16
   CoA + 5-Methyl-3-oxo-4-hexenoyl-CoA <-> H+ + Acetyl-CoA + Dimethylacryloyl-CoA  (cytosol)
   Genes: NODE_1_1004369_1003062 or NODE_1_2610242_2609082 or NODE_1_875269_876444 or NODE_1_1499623_1498448
   KEGG R08095; MetaNetX MNXR111674

24. Butanoate:CoA ligase (AMP-forming), EC 6.2.1.3
   ATP + CoA + Butyrate -> PPi + H+ + AMP + Butyryl-CoA  (cytosol)
   Genes: NODE_1_369356_367674
   KEGG R01176; MetaNetX MNXR106852

25. acetyl-CoA C-acyltransferase, putative / 3-ketoacyl-CoA thiolase, putative, EC 2.3.1.16
   CoA + 3alpha,7alpha-Dihydroxy-5beta-24-oxocholestanoyl-CoA -> Propionyl-CoA + Chenodeoxyglycocholoyl-CoA  (cytosol)
   Genes: NODE_1_1004369_1003062 or NODE_1_2610242_2609082 or NODE_1_875269_876444 or NODE_1_1499623_1498448

26. 3-ketoacyl-CoA thiolase, EC 2.3.1.16
   CoA + 3-Oxostearoyl-CoA -> H+ + Acetyl-CoA + Palmitoyl-CoA  (cytosol)
   Genes: NODE_1_1004369_1003062 or NODE_1_2610242_2609082 or NODE_1_875269_876444 or NODE_1_1499623_1498448

27. 3_Hydroxybutyryl_CoA_reductase, EC 1.1.1.36
   NAD + M_3_Hydroxybutyryl_CoA <-> 2 H+ + NADH + Acetoacetyl-CoA  (cytosol)
   Genes: NODE_1_2612441_2610255 or NODE_1_1003059_1000918

28. (R)-3-Hydroxybutanoyl-CoA:NADP+ oxidoreductase, EC 1.1.1.36
   H+ + NADPH + Acetoacetyl-CoA -> NADP + (R)-3-Hydroxybutanoyl-CoA  (cytosol)
   Genes: NODE_1_2612441_2610255 or NODE_1_1003059_1000918
   KEGG R01977; MetaNetX MNXR107256

29. (S)-3-Hydroxybutanoyl-CoA:NADP+ oxidoreductase, EC 1.1.1.36
   2 H+ + NADPH + Acetoacetyl-CoA -> NADP + 3-Hydroxybutanoyl-CoA  (cytosol)
   Genes: NODE_1_2612441_2610255 or NODE_1_1003059_1000918
   KEGG R05576; MetaNetX MNXR109694

Genes: NODE_1_1004369_1003062, NODE_1_2610242_2609082, NODE_1_875269_876444, NODE_1_1499623_1498448, NODE_1_369356_367674, NODE_1_2612441_2610255, NODE_1_1003059_1000918

Subsystem: 4-oxopentanoate degradation